Pyruvate metabolism I: anaplerotic reactions, PEP in Shigella flexneri 2a str. 2457T
Subsystem of Shigella flexneri 2a str. 2457T SEED model (ModelSEED/ProjectNotebooks), a genome-scale metabolic model of Shigella flexneri 2a str. 2457T. It holds 5 reactions and 6 genes.

- NAD + L-Malate => NADH + CO2 + Pyruvate in the cytosol. (S)-Malate:NADP+ oxidoreductase(oxaloacetate-decarboxylating) (EC 1.1.1.38), encoded by peg.1653.
- ATP + Pyruvate <=> ADP + Phosphoenolpyruvate in the cytosol. ATP:pyruvate O2-phosphotransferase (EC 2.7.1.40), encoded by peg.1619 or peg.1694.
- H2O + ATP + Pyruvate => Phosphate + AMP + Phosphoenolpyruvate + H+ in the cytosol. ATP:pyruvate,water phosphotransferase (EC 2.7.9.2), encoded by peg.1460.
- NADP + L-Malate => NADPH + CO2 + Pyruvate in the cytosol. (S)-Malate:NADP+ oxidoreductase(oxaloacetate-decarboxylating) (EC 1.1.1.38), encoded by peg.2272.
- ATP + Oxaloacetate + H+ => ADP + CO2 + Phosphoenolpyruvate in the cytosol. ATP:oxaloacetate carboxy-lyase (transphosphorylating) (EC 4.1.1.49), encoded by peg.3743.